One subsystem of M_tuberculosis_iNJ661m (ankueken/network_reduction_by_balanced_complexes), a genome-scale metabolic model of an organism or community that the file does not name: 17 reactions.
The model file names no subsystems; reactions are grouped by the subsystem or pathway that their identifiers have in BiGG, VMH, KEGG or MetaCyc, so a group may be only a fragment of its pathway.

1. Aspartate-semialdehyde dehydrogenase, EC 1.2.1.11
   L-Aspartate 4-semialdehyde + NADP+ + Phosphate → 4-Phospho-L-aspartate + H+ + NADPH  (cytosol)

2. Aspartate-semialdehyde dehydrogenase, EC 1.2.1.11
   4-Phospho-L-aspartate + H+ + NADPH → L-Aspartate 4-semialdehyde + NADP+ + Phosphate  (cytosol)

3. Dihydrodipicolinate synthase
   L-Aspartate 4-semialdehyde + Pyruvate → 2,3-Dihydrodipicolinate + 2 H2O + H+  (cytosol)

4. Dihydrodipicolinate reductase (NADPH), EC 1.3.1.26
   2,3-Dihydrodipicolinate + H+ + NADPH → NADP+ + 2,3,4,5-Tetrahydrodipicolinate  (cytosol)

5. Tetrahydrodipicolinate succinylase, EC 2.3.1.117
   H2O + Succinyl-CoA + 2,3,4,5-Tetrahydrodipicolinate → CoA + N-Succinyl-2-L-amino-6-oxoheptanedioate  (cytosol)

6. Succinyldiaminopimelate transaminase, EC 2.6.1.17
   L-Glutamate + N-Succinyl-2-L-amino-6-oxoheptanedioate → 2-Oxoglutarate + N-Succinyl-LL-2,6-diaminoheptanedioate  (cytosol)

7. Succinyldiaminopimelate transaminase, EC 2.6.1.17
   2-Oxoglutarate + N-Succinyl-LL-2,6-diaminoheptanedioate → L-Glutamate + N-Succinyl-2-L-amino-6-oxoheptanedioate  (cytosol)

8. Succinyl-diaminopimelate desuccinylase, EC 3.5.1.18
   H2O + N-Succinyl-LL-2,6-diaminoheptanedioate → LL-2,6-Diaminoheptanedioate + Succinate  (cytosol)

9. Diaminopimelate epimerase, EC 5.1.1.7
   LL-2,6-Diaminoheptanedioate → 26dap_M  (cytosol)

10. Diaminopimelate decarboxylase, EC 4.1.1.20
   26dap_M + H+ → CO2 + L-Lysine  (cytosol)

11. Diaminopimelate epimerase, EC 5.1.1.7
   26dap_M → LL-2,6-Diaminoheptanedioate  (cytosol)

12. Homoserine dehydrogenase (NADPH), EC 1.1.1.3
   L-Aspartate 4-semialdehyde + H+ + NADPH → L-Homoserine + NADP+  (cytosol)

13. Homoserine dehydrogenase (NADPH), EC 1.1.1.3
   L-Homoserine + NADP+ → L-Aspartate 4-semialdehyde + H+ + NADPH  (cytosol)

14. Homoserine kinase, EC 2.7.1.39
   ATP C10H12N5O13P3 + L-Homoserine → ADP C10H12N5O10P2 + H+ + O-Phospho-L-homoserine  (cytosol)

15. Threonine synthase, EC 4.2.3.1
   H2O + O-Phospho-L-homoserine → Phosphate + L-Threonine  (cytosol)

16. Aspartate kinase, EC 2.7.2.4
   4-Phospho-L-aspartate + ADP C10H12N5O10P2 → L-Aspartate + ATP C10H12N5O13P3  (cytosol)

17. Aspartate kinase, EC 2.7.2.4
   L-Aspartate + ATP C10H12N5O13P3 → 4-Phospho-L-aspartate + ADP C10H12N5O10P2  (cytosol)

Subsystem: Threonine and Lysine Metabolism